Cardiolipin Biosynthesis CL(22:5(4Z,7Z,10Z,13Z,16Z)/14:0/14:0/20:3(11Z,14Z,17Z)) (SMP0308276)

Organism: Mus musculus
Category: Metabolite Pathway / Metabolic

Summary:
Cardiolipin (CL) is an important component of the inner mitochondrial membrane where it constitutes about 20% of the total lipid composition. It is essential for the optimal function of numerous enzymes that are involved in mitochondrial energy metabolism (Wikipedia). Cardiolipin biosynthesis occurs mainly in the mitochondria, but there also exists an alternative synthesis route for CDP-diacylglycerol that takes place in the endoplasmic reticulum. This second route may supplement this pathway. All membrane-localized enzymes are coloured dark green in the image. First, dihydroxyacetone phosphate (or glycerone phosphate) from glycolysis is used by the cytosolic enzyme glycerol-3-phosphate dehydrogenase [NAD(+)] to synthesize sn-glycerol 3-phosphate. Second, the mitochondrial outer membrane enzyme glycerol-3-phosphate acyltransferase esterifies an acyl-group to the sn-1 position of sn-glycerol 3-phosphate to form 1-acyl-sn-glycerol 3-phosphate (lysophosphatidic acid or LPA). Third, the enzyme 1-acyl-sn-glycerol-3-phosphate acyltransferase converts LPA into phosphatidic acid (PA or 1,2-diacyl-sn-glycerol 3-phosphate) by esterifying an acyl-group to the sn-2 position of the glycerol backbone. PA is then transferred to the inner mitochondrial membrane to continue cardiolipin synthesis. Fourth, magnesium-dependent phosphatidate cytidylyltransferase catalyzes the conversion of PA into CDP-diacylglycerol. Fifth, CDP-diacylglycerol--glycerol-3-phosphate 3-phosphatidyltransferase synthesizes phosphatidylglycerophosphate (PGP). Sixth, phosphatidylglycerophosphatase and protein-tyrosine phosphatase dephosphorylates PGP to form phosphatidylglycerol (PG). Last, cardiolipin synthase catalyzes the synthesis of cardiolipin by transferring a phosphatidyl group from a second CDP-diacylglycerol to PG. It requires a divalent metal cation cofactor.

Proteins:
Glycerol-3-phosphate dehydrogenase [NAD(+)], cytoplasmic (Gpd1, P13707); Glycerol-3-phosphate dehydrogenase [NAD(+)], cytoplasmic (Gpd1, Q5DTS5); 1-Acyl-sn-glycerol-3-phosphate acyltransferase epsilon (Agpat5, Q9D1E8); 1-acyl-sn-glycerol-3-phosphate acyltransferase epsilon (Agpat5, Q8CGN6); Phosphatidate cytidylyltransferase 2 (Cds2, Q99L43); Phosphatidate cytidylyltransferase 2 (Cds2, Q6NSU1); CDP-diacylglycerol--glycerol-3-phosphate 3-phosphatidyltransferase, mitochondrial (Pgs1, Q8BHF7); CDP-diacylglycerol--glycerol-3-phosphate 3-phosphatidyltransferase, mitochondrial (Pgs1, Q8R4R7); Phosphatidylglycerophosphatase and protein-tyrosine phosphatase 1 (Ptpmt1, Q66GT5); Phosphatidylglycerophosphatase and protein-tyrosine phosphatase 1 (Ptpmt1, Q9D622); Glycerol-3-phosphate acyltransferase; Cardiolipin synthase

Genes in the diagram:
Gpam, Crls1

Metabolites:
Coenzyme A; Cytidine monophosphate; Cytidine triphosphate; Dihydroxyacetone phosphate; Glycerol 3-phosphate; Hydrogen Ion; LysoPA(22:5(4Z,7Z,10Z,13Z,16Z)/0:0); NAD; NADH; Osbondoyl-CoA; PA(22:5(4Z,7Z,10Z,13Z,16Z)/14:0); PG(16:0/16:0); Phosphate; Pyrophosphate; Tetradecanoyl-CoA ; Water

Reactions among these elements:
1. Dihydroxyacetone phosphate + NADH => Glycerol 3-phosphate + NAD; catalysed by Glycerol-3-phosphate dehydrogenase [NAD(+)], cytoplasmic (Gpd1)
2. Osbondoyl-CoA + Glycerol 3-phosphate => Coenzyme A + LysoPA(22:5(4Z,7Z,10Z,13Z,16Z)/0:0); catalysed by Glycerol-3-phosphate acyltransferase (Gpam)

References:
PMID 3027100, PMID 3755721, PMID 3015943, PMID 1721057, PMID 16682971, PMID 16141072